A KEGG organism pathway
Organism: Planctomyces sp. SH-PL14 (Prokaryotes > Bacteria > Planctomycetota > Planctomyces)
Projected from a reference pathway through KEGG orthologs, so not all of it need apply to this organism.

Genes:
trpE (VT03_26850): Anthranilate synthase component 1 [K01657; EC 4.1.3.27]
trpG (VT03_13850): Anthranilate synthase component 2 [K01658; EC 4.1.3.27]
rebG (VT03_27470): 4'-demethylrebeccamycin synthase [K18101; EC 2.4.1.-]
kdpE (VT03_16280): KDP operon transcriptional regulatory protein KdpE [K07667]
braC (VT03_17820): Leucine-, isoleucine-, valine-, threonine-, and alanine-binding protein precursor [K01999]
livH_1 (VT03_17825): High-affinity branched-chain amino acid transport system permease protein LivH [K01997]
livH_2 (VT03_17830): High-affinity branched-chain amino acid transport system permease protein LivH [K01998]
lptB_1 (VT03_17835): Lipopolysaccharide export system ATP-binding protein LptB [K01995]
livF (VT03_17630): High-affinity branched-chain amino acid transport ATP-binding protein LivF [K01996]
VT03_24805: hypothetical protein [K01728; EC 4.2.2.2]
lcfB_3 (VT03_18960): Long-chain-fatty-acid--CoA ligase [K01897; EC 6.2.1.3]
crp (VT03_08875): cAMP receptor protein [K10914]
ribD (VT03_02425): Riboflavin biosynthesis protein RibD [K11752; EC 3.5.4.26, 1.1.1.193]
VT03_09360: hypothetical protein [K09936]
cusC_2 (VT03_30390): Cation efflux system protein CusC precursor [K18139]
appA (VT03_05320): Oligopeptide-binding protein AppA precursor [K02035]
VT03_10845: extracellular solute-binding protein [K02035]
dppB (VT03_05315): Dipeptide transport system permease protein DppB [K02033]
yejE (VT03_05310): Inner membrane ABC transporter permease protein YejE [K02034]
gsiA (VT03_30645): Glutathione import ATP-binding protein GsiA [K02031]
yidC (VT03_02015): Membrane protein insertase YidC [K03217]
VT03_30300: bifunctional preprotein translocase subunit SecD/SecF [K12257]
VT03_08435: preprotein translocase subunit SecE [K03073]
VT03_15930: preprotein translocase subunit SecG [K03075]
VT03_25300: preprotein translocase subunit SecY [K03076]
VT03_30295: preprotein translocase subunit YajC [K03210]
VT03_21575: preprotein translocase subunit SecA [K03070; EC 7.4.2.8]
VT03_18875: preprotein translocase subunit SecA [K03070; EC 7.4.2.8]
VT03_09065: preprotein translocase subunit SecA [K03070; EC 7.4.2.8]
VT03_25085: preprotein translocase subunit SecA [K03070; EC 7.4.2.8]
ftsY (VT03_02105): Signal recognition particle receptor FtsY [K03110]
ffh (VT03_17690): Signal recognition particle protein [K03106; EC 3.6.5.4]

This pathway is Quorum sensing - Planctomyces sp. SH-PL14.
KEGG pathway pls02024
Class: Cellular Processes > Cellular community - prokaryotes
